Cardiolipin Biosynthesis CL(14:0/18:2(9Z,11Z)/21:0/22:0) (SMP0221012, PW222705)

Organism: Homo sapiens
Category: Metabolic

Description:
Cardiolipin (CL) is an important component of the inner mitochondrial membrane where it constitutes about 20% of the total lipid composition. It is essential for the optimal function of numerous enzymes that are involved in mitochondrial energy metabolism (Wikipedia). Cardiolipin biosynthesis occurs mainly in the mitochondria, but there also exists an alternative synthesis route for CDP-diacylglycerol that takes place in the endoplasmic reticulum. This second route may supplement this pathway. All membrane-localized enzymes are coloured dark green in the image. First, dihydroxyacetone phosphate (or glycerone phosphate) from glycolysis is used by the cytosolic enzyme glycerol-3-phosphate dehydrogenase [NAD(+)] to synthesize sn-glycerol 3-phosphate. Second, the mitochondrial outer membrane enzyme glycerol-3-phosphate acyltransferase esterifies an acyl-group to the sn-1 position of sn-glycerol 3-phosphate to form 1-acyl-sn-glycerol 3-phosphate (lysophosphatidic acid or LPA). Third, the enzyme 1-acyl-sn-glycerol-3-phosphate acyltransferase converts LPA into phosphatidic acid (PA or 1,2-diacyl-sn-glycerol 3-phosphate) by esterifying an acyl-group to the sn-2 position of the glycerol backbone. PA is then transferred to the inner mitochondrial membrane to continue cardiolipin synthesis. Fourth, magnesium-dependent phosphatidate cytidylyltransferase catalyzes the conversion of PA into CDP-diacylglycerol. Fifth, CDP-diacylglycerol--glycerol-3-phosphate 3-phosphatidyltransferase synthesizes phosphatidylglycerophosphate (PGP). Sixth, phosphatidylglycerophosphatase and protein-tyrosine phosphatase dephosphorylates PGP to form phosphatidylglycerol (PG). Last, cardiolipin synthase catalyzes the synthesis of cardiolipin by transferring a phosphatidyl group from a second CDP-diacylglycerol to PG. It requires a divalent metal cation cofactor.

Reactions among these elements:
1. Dihydroxyacetone phosphate + NADH => Glycerol 3-phosphate + NAD; catalyst: Glycerol-3-phosphate dehydrogenase [NAD(+)], cytoplasmic (GPD1)
2. CDP-DG(14:0/18:1(9Z)) + Glycerol 3-phosphate => PGP(14:0/18:1(9Z)) + Cytidine monophosphate; catalyst: CDP-diacylglycerol--glycerol-3-phosphate 3-phosphatidyltransferase, mitochondrial
3. Tetradecanoyl-CoA  + Glycerol 3-phosphate => Coenzyme A + LysoPA(14:0/0:0); catalyst: Glycerol-3-phosphate acyltransferase (GPAM), glycerol-3-phosphate acyltransferase
4. LysoPA(14:0/0:0) + Oleoyl-CoA => Coenzyme A + PA(14:0/18:1(9Z)); catalyst: 1-Acyl-sn-glycerol-3-phosphate acyltransferase epsilon

Proteins:
Glycerol-3-phosphate dehydrogenase [NAD(+)], cytoplasmic (GPD1, P21695); 1-Acyl-sn-glycerol-3-phosphate acyltransferase epsilon (AGPAT5, Q9NUQ2); Phosphatidate cytidylyltransferase 2 (CDS2, O95674); CDP-diacylglycerol--glycerol-3-phosphate 3-phosphatidyltransferase, mitochondrial (PGS1, Q32NB8); Phosphatidylglycerophosphatase and protein-tyrosine phosphatase 1 (PTPMT1, Q8WUK0); Cardiolipin synthase (CRLS1, Q9UJA2); Glycerol-3-phosphate acyltransferase

Genes in the diagram:
GPAM

Metabolites:
CDP-DG(14:0/18:1(9Z)); Coenzyme A; Cytidine monophosphate; Cytidine triphosphate; Dihydroxyacetone phosphate; Glycerol 3-phosphate; Hydrogen Ion; LysoPA(14:0/0:0); NAD; NADH; Oleoyl-CoA; PA(14:0/18:1(9Z)); PG(16:0/16:0); PGP(14:0/18:1(9Z)); Phosphate; Pyrophosphate; Tetradecanoyl-CoA ; Water

References:
PMID 16678169, PMID 21173190, PMID 22409430, PMID 18238778, PMID 24549054, PMID 7772607, PMID 14702039, PMID 17974005